Th17_SpecificModel_matlab (HelikarLab/COMO): Vitamin B2 metabolism
Organism: Homo sapiens
6 reactions and 7 genes.

- Flavin Adenine Dinucleotide Oxidized + Proton + Nicotinamide Adenine Dinucleotide Phosphate - Reduced → Flavin Adenine Dinucleotide Reduced + Nicotinamide Adenine Dinucleotide Phosphate in the cytoplasm. HMR_6511 (EC 1.5.1.30), encoded by BLVRB.
- Water + Nicotinamide Ribotide → Orthophosphate + N-Ribosylnicotinamide in the cytoplasm. NTD5_a, no gene assigned. taken from RBC model
- Flavin Adenine Dinucleotide Oxidized + Proton + Nicotinamide Adenine Dinucleotide - Reduced → Flavin Adenine Dinucleotide Reduced + Nicotinamide Adenine Dinucleotide in the cytoplasm. RE3347C (EC 1.5.1.29), no gene assigned.
- Flavin Mononucleotide + Water → Orthophosphate + Riboflavin in the cytoplasm. ACP1_FMN_ (EC 3.1.3.2), encoded by ACP1 or ACP3 or ACP6 or ACP5. INVALID ECO TERM: IFH
- Adenosine Triphosphate + Riboflavin → Adenosine Diphosphate + Flavin Mononucleotide + Proton in the cytoplasm. Riboflavin kinase (EC 2.7.1.26), encoded by RFK.
- Adenosine Triphosphate + Flavin Mononucleotide + Proton → Flavin Adenine Dinucleotide Oxidized + Diphosphate in the cytoplasm. FMN adenylyltransferase (EC 2.7.7.2), encoded by FLAD1.

Genes: ACP1, ACP3, ACP6, ACP5, FLAD1, BLVRB, RFK